Glycerophospholipid metabolism in Dorea formicigenerans (metagenomic species pangenome msp_0506)
Subsystem of Gut microbiome atlas model msp_0506, a genome-scale metabolic model of Dorea formicigenerans (metagenomic species pangenome msp_0506). It holds 10 reactions.
The model file names no subsystems; reactions are grouped by the subsystem or pathway that their identifiers have in BiGG, VMH, KEGG or MetaCyc, so a group may be only a fragment of its pathway.

1. sn-Glycero-3-phosphocholine glycerophosphohydrolase (rxn00758), EC 3.1.4.2, 3.1.4.46
   H2O + Glycerophosphocholine => Glycerol-3-phosphate + Choline  (cytosol)

2. sn-Glycerol-3-phosphate:(acceptor) 2-oxidoreductase (rxn00616), EC 1.1.99.5
   FAD + Glycerol-3-phosphate <=> Glycerone-phosphate + FADH2  (cytosol)

3. sn-Glycerol-3-phosphate:NAD+ 2-oxidoreductase (rxn00611), EC 1.1.1.8, 1.1.1.94, 1.1.1.261
   NADH + H+ + Glycerone-phosphate => NAD + Glycerol-3-phosphate  (cytosol)

4. CDPdiacylglycerol:sn-glycerol-3-phosphate 3-phosphatidyltransferase (rxn06045), EC 2.7.8.5
   Glycerol-3-phosphate + CDP-diacylglycerol => CMP + Phosphatidylglycerophosphate  (cytosol)

5. sn-Glycerol-3-phosphate:NADP+ 2-oxidoreductase (rxn00612), EC 1.1.1.261, 1.1.1.94
   NADPH + H+ + Glycerone-phosphate => NADP + Glycerol-3-phosphate  (cytosol)

6. sn-Glycero-3-phosphoethanolamine glycerophosphohydrolase (rxn01073), EC 3.1.4.2, 3.1.4.46
   H2O + Glycerophosphoethanolamine => Glycerol-3-phosphate + Aminoethanol  (cytosol)

7. Ethanolamine ammonia-lyase (rxn00539), EC 4.3.1.7
   Aminoethanol => NH3 + Acetaldehyde  (cytosol)

8. CTP:phosphatidate cytidyltransferase (rxn06043), EC 2.7.7.41
   CTP + 1,2-diacyl-sn-glycerol 3-phosphate <=> PPi + CDP-diacylglycerol  (cytosol)

9. Phsophatidyl-L-serine carboxy-lyase (rxn06090), EC 4.1.1.65
   H+ + ps_BS => CO2 + Phosphatidylethanolamine  (cytosol)

10. cardiolipin synthase (rxn07267), EC 2.7.8.-
   2 Phosphatidylglycerol <=> Glycerol + Cardiolipin  (cytosol)